Tryptophan metabolism in Bifidobacterium pseudocatenulatum
Subsystem of 28026.1097 (emmamglass/ProbioticsAndWomensHealth), a genome-scale metabolic model of Bifidobacterium pseudocatenulatum. It holds 6 reactions and 5 genes.
The model file names no subsystems; reactions are grouped by the subsystem or pathway that their identifiers have in BiGG, VMH, KEGG or MetaCyc, so a group may be only a fragment of its pathway.
The model names genes by KEGG entries, such as dto:TOL2_C19160. These are probably homologs, not this organism's own genes.

1. Acetyl-CoA:aralkylamine N-acetyltransferase (rxn02084_c), EC 2.3.1.87
   Acetyl-CoA + Serotonin → N-Acetylserotonin + CoA + H+  (cytosol)
   Genes: dto:TOL2_C19160

2. Indole Acetamide Hydrolase (rxn38702_c), EC 3.5.1.4
   Indole-3-acetamide + H2O → Indoleacetate + NH3  (cytosol)
   Genes: bwd:CT694_13670 or lagg:B0E33_10030

3. 2-Aminomuconate Aminohydrolase (rxn02743_c), EC 3.5.99.5
   o-Aminomuconate + H2O → 4-Oxalocrotonate + NH3  (cytosol)
   Genes: sufl:FIL70_14010

4. Arylformamidase (rxn34212_c), EC 3.5.1.9
   N-Formylkynurenine + H2O ⇌ L-Kynurenine + Formate + H+  (cytosol)
   Genes: mesp:C1M53_18995

5. Aryl-formylamine amidohydrolase (rxn03362_c), EC 3.5.1.9
   5-Hydroxy-N-formylkynurenine + H2O ⇌ 5-Hydroxykynurenine + Formate + H+  (cytosol)
   Genes: mesp:C1M53_18995

6. N-Formylanthranilate amidohydrolase (rxn00729_c), EC 3.5.1.9
   Formylanthranilate + H2O ⇌ Formate + H+ + Anthranilate  (cytosol)
   Genes: mesp:C1M53_18995

Genes: dto:TOL2_C19160, bwd:CT694_13670, lagg:B0E33_10030, sufl:FIL70_14010, mesp:C1M53_18995